ROS detoxification in Escherichia coli C639 08
Subsystem of AGORA2 Escherichia coli C639 08, a genome-scale metabolic model of Escherichia coli C639 08, version 2.01. It holds 3 reactions and 8 genes.

1. Superoxide Dismutase, EC 1.15.1.1
   2 proton + 2 superoxide => Hydrogen peroxide + O2  (cytosol)
   Genes: ECC63908_RS13665 or (WP_000007283.1 or ECC63908_RS16385) or ECC63908_RS16435 or WP_001298528.1
   KEGG R00275; MetaNetX MNXR104498

2. hydrogen peroxide reductase (thioredoxin), EC 1.11.1.7
   Hydrogen peroxide + Reduced thioredoxin => 2 Water + Oxidized thioredoxin  (cytosol)
   Genes: ECC63908_RS06030
   MetaNetX MNXR84323

3. Hydrogen-Peroxide:Hydrogen-Peroxide Oxidoreductase Ec:1.11.1.6
   2 Hydrogen peroxide => 2 Water + O2  (cytosol)
   Genes: (ECC63908_RS14070 or ECC63908_RS24875) or (ECC63908_RS14070 or ECC63908_RS24875)
   MetaNetX MNXR1045

Genes: ECC63908_RS13665, WP_000007283.1, ECC63908_RS16385, ECC63908_RS16435, WP_001298528.1, ECC63908_RS06030, ECC63908_RS14070, ECC63908_RS24875